Unassigned in an organism or community that the file does not name
Subsystem of 170 (SBRG/bigg_models), a genome-scale metabolic model of an organism or community that the file does not name. It holds 28 reactions and 34 genes.

1. Aconitate isomerase (spontaneous) (ACONIs), EC 5.3.3.7
   trans-Aconitate <-> cis-Aconitate  (cytosol)
   Genes: none (spontaneous)

2. Trans-aconitate methyltransferase (ACONMT), EC 2.1.1.144
   trans-Aconitate + S-Adenosyl-L-methionine -> E-3-carboxy-2-pentenedioate 6-methyl ester + S-Adenosyl-L-homocysteine  (cytosol)
   Genes: Y75_p1494

3. Apolipoprotein N-acyltransferase (phosphatidylethanolamine, periplasm) (ALPATE160pp)
   phosphatidylethanolamine (dihexadecanoyl, n-C16:0) + applipoprotein -> 2-Acyl-sn-glycero-3-phosphoethanolamine (n-C16:0) + lipoprotein  (periplasm)
   Genes: Y75_p0647 and Y75_p1652

4. Apolipoprotein N-acyltransferase (phosphatidylglycerol, periplasm) (ALPATG160pp)
   applipoprotein + Phosphatidylglycerol (dihexadecanoyl, n-C16:0) -> lipoprotein + 2-Acyl-sn-glycero-3-phosphoglycerol (n-C16:0)  (periplasm)
   Genes: Y75_p0647 and Y75_p1652

5. ATP maintenance requirement (ATPM), EC 3.6.1.15, 3.6.1.3, 3.6.1.5
   H2O + ATP -> H+ + ADP + Phosphate  (cytosol)

6. Catalase (CAT), EC 1.11.1.21, 1.11.1.6
   2 Hydrogen peroxide -> O2 + 2 H2O  (cytosol)
   Genes: Y75_p1707 or Y75_p3245 Closed in the default model.

7. Carbamate kinase (CBMKr), EC 2.7.2.2
   Ammonium + CO2 + ATP <-> 2 H+ + ADP + Carbamoyl phosphate  (cytosol)
   Genes: Y75_p0507 or Y75_p0313 or Y75_p2807

8. Choline dehydrogenase (CHOLD), EC 1.1.1, 1.1.1.1
   Choline + NAD+ -> Betaine aldehyde + H+ + NADH  (cytosol)
   Genes: Y75_p0301

9. Betaine-aldehyde dehydrogenase (BETALDHx), EC 1.2.1.8
   H2O + Betaine aldehyde + NAD+ -> 2 H+ + NADH + Glycine betaine  (cytosol)
   Genes: Y75_p0302

10. Betaine-aldehyde dehydrogenase (BETALDHy), EC 1.2.1.8
   Betaine aldehyde + H2O + NADP+ -> 2 H+ + Glycine betaine + NADPH  (cytosol)
   Genes: Y75_p0302

11. Cyanide sulfurtransferase (CYANST), EC 2.8.1.1
   Thiosulfate + Hydrogen cyanide -> H+ + Thiocyanate + Sulfite  (cytosol)
   Genes: Y75_p3752

12. DsbA protein reoxidation reaction (aerobic) (DSBAO1)
   Ubiquinone-8 [cytosol] + periplasmic protein disulfide isomerase I (reduced) [periplasm] -> Ubiquinol-8 [cytosol] + periplasmic protein disulfide isomerase I (oxidized) [periplasm]
   Genes: Y75_p3325 and Y75_p1157

13. DsbA protein reoxidation reaction (anaerobic) (DSBAO2)
   periplasmic protein disulfide isomerase I (reduced) [periplasm] + Menaquinone 8 [cytosol] -> Menaquinol 8 [cytosol] + periplasmic protein disulfide isomerase I (oxidized) [periplasm]
   Genes: Y75_p3325 and Y75_p1157

14. DsbC:glutathione thiotransferase (DSBCGT)
   2 Reduced glutathione + protein disulfide isomerase II (oxidized) -> protein disulfide isomerase II (reduced) + Oxidized glutathione  (periplasm)
   Genes: Y75_p2825

15. DsbD reductase (DSBDR)
   Reduced thioredoxin + fused thiol:disulfide interchange protein (oxidized) -> Oxidized thioredoxin + fused thiol:disulfide interchange protein (reduced)  (cytosol)
   Genes: (Y75_p4023 and Y75_p2535) or (Y75_p4023 and Y75_p3394)

16. DsbG:glutathione thiotransferase (DSBGGT)
   periplasmic disulfide isomerase/thiol-disulphide oxidase (oxidized) + 2 Reduced glutathione -> periplasmic disulfide isomerase/thiol-disulphide oxidase (reduced) + Oxidized glutathione  (periplasm)
   Genes: Y75_p0594

17. Flavodoxin reductase (NADPH) (FLDR2)
   NADPH + 2 flavodoxin semi oxidized -> NADP+ + 2 Flavodoxin reduced + H+  (cytosol)
   Genes: (Y75_p0663 and Y75_p3263) or (Y75_p2827 and Y75_p3263)

18. Glutaredoxin reductase (GRXR), EC 1.8.4.2
   glutaredoxin (oxidized) + 2 Reduced glutathione -> glutaredoxin (reduced) + Oxidized glutathione  (cytosol)
   Genes: Y75_p1034 or Y75_p3564 or Y75_p1631 or Y75_p0822

19. Glutathione peridoxase (GTHPi), EC 1.11.1.9
   Hydrogen peroxide + 2 Reduced glutathione -> 2 H2O + Oxidized glutathione  (cytosol)
   Genes: Y75_p1685

20. HCO3 equilibration reaction (HCO3E), EC 4.2.1.1
   CO2 + H2O <-> H+ + Bicarbonate  (cytosol)
   Genes: Y75_p0123 or Y75_p0328

21. Oxamate transcarbamoylase (OXAMTC), EC 2.1.3.5
   Oxalureate + Phosphate -> Carbamoyl phosphate + Oxamate  (cytosol)

22. Phosphonate hydrogenase (periplasm) (PPTHpp)
   Phosphonate + H2O -> Phosphate + H2  (periplasm)
   Genes: Y75_p0372

23. Selenophosphate synthase (SELNPS), EC 2.7.9.3
   H2O + ATP + Selenide -> Selenophosphate + AMP + Phosphate  (cytosol)
   Genes: Y75_p1739

24. Superoxide dismutase (SPODM), EC 1.15.1.1
   2 H+ + 2 Superoxide anion -> O2 + Hydrogen peroxide  (cytosol)
   Genes: Y75_p3278 or Y75_p1633 Closed in the default model.

25. Superoxide dismutase (SPODMpp), EC 1.15.1.1
   2 Superoxide anion + 2 H+ -> O2 + Hydrogen peroxide  (periplasm)
   Genes: Y75_p1623 Closed in the default model.

26. Hydrogen peroxide reductase (thioredoxin) (THIORDXi), EC 1.11.1.15, 1.11.1.16
   Reduced thioredoxin + Hydrogen peroxide -> 2 H2O + Oxidized thioredoxin  (cytosol)
   Genes: (Y75_p2433 and Y75_p3394) or (Y75_p2433 and Y75_p2535) or Y75_p1685

27. Uricase (URIC), EC 1.7.3.3
   2 H2O + O2 + Urate -> Allantoin + Hydrogen peroxide + CO2  (cytosol)

28. Flavodoxin reductase (NADPH) (FLDR), EC 1.19.1.1, 1.19.1.
   H+ + NADPH + flavodoxin-oxidized -> flavodoxin-reduced + NADP+  (cytosol)
   Genes: (Y75_p0663 and Y75_p3263) or (Y75_p2827 and Y75_p3263)